One subsystem of No description (dengxiao01/model_contorl), a genome-scale metabolic model of Flavobacterium psychrophilum JIP02/86: 3 reactions and 3 genes.
The model file names no subsystems; reactions are grouped by the subsystem or pathway that their identifiers have in BiGG, VMH, KEGG or MetaCyc, so a group may be only a fragment of its pathway.

1. mnxr109723, EC 3.6.1.27
   di-trans,octa-cis-undecaprenyl diphosphate + H2O <-> H(+) + di-trans,octa-cis-undecaprenyl phosphate + phosphate  (generic compartment 1)
   Genes: uppP;FP2358

2. mnxr109725, EC 2.7.8.13
   UMP + di-trans-octa-cis-undecaprenyl diphospho-N-acetyl-alpha-D-muramoyl-L-alanyl-D-glutamyl-meso-2,6-diaminopimeloyl-D-alanyl-D-alanine <-> UDP-N-acetyl-alpha-D-muramoyl-L-alanyl-gamma-D-glutamyl-meso-2,6-diaminopimeloyl-D-alanyl-D-alanine + di-trans,octa-cis-undecaprenyl phosphate  (generic compartment 1)
   Genes: mraY;FP2060

3. mnxr151860, EC 2.4.1.227
   UDP + H(+) + di-trans-octa-cis-undecaprenyl diphospho-[N-acetyl-alpha-D-glucosaminyl-(1->4)]-N-acetyl-alpha-D-muramoyl-L-alanyl-D-glutamyl-meso-2,6-diaminopimeloyl-D-alanyl-D-alanine <-> UDP-N-acetyl-alpha-D-glucosamine + di-trans-octa-cis-undecaprenyl diphospho-N-acetyl-alpha-D-muramoyl-L-alanyl-D-glutamyl-meso-2,6-diaminopimeloyl-D-alanyl-D-alanine  (generic compartment 1)
   Genes: murG;FP2057

Subsystem: Peptidoglycan biosynthesis